Pathway: Glycolysis / Gluconeogenesis - Cellvibrio sp. KY-GH-1
KEGG pathway ceg00010
Organism: Cellvibrio sp. KY-GH-1 (Prokaryotes > Bacteria > other Gammaproteobacteria > Cellvibrio)
The steps and any description are KEGG's general ones. This genome's genes are matched to them by orthology.
Class: Metabolism > Carbohydrate metabolism

[Glycolysis, core module involving three-carbon compounds (module M00002, complete in this genome)]
Step 1: Glycerone phosphate <=> D-Glyceraldehyde 3-phosphate. D-Glyceraldehyde 3-phosphate <=> Glycerone phosphate (R01015, EC 5.3.1.1). Catalysed by triosephosphate isomerase (TIM): D0C16_09335, D0C16_18495.
Step 2: D-Glyceraldehyde 3-phosphate <=> 3-Phospho-D-glyceroyl phosphate. D-Glyceraldehyde 3-phosphate + Orthophosphate + NAD+ <=> 3-Phospho-D-glyceroyl phosphate + NADH + H+ (R01061, EC 1.2.1.12). Catalysed by glyceraldehyde 3-phosphate dehydrogenase (phosphorylating): gap (D0C16_08985).
Step 3: 3-Phospho-D-glyceroyl phosphate <=> 3-Phospho-D-glycerate. ATP + 3-Phospho-D-glycerate <=> ADP + 3-Phospho-D-glyceroyl phosphate (R01512, EC 2.7.2.3). Catalysed by phosphoglycerate kinase: D0C16_15260.
Step 4: 3-Phospho-D-glycerate <=> 2-Phospho-D-glycerate. 2-Phospho-D-glycerate <=> 3-Phospho-D-glycerate (R01518, EC 5.4.2.12). Catalysed by 2,3-bisphosphoglycerate-independent phosphoglycerate mutase: D0C16_17980.
Step 5: 2-Phospho-D-glycerate <=> Phosphoenolpyruvate. 2-Phospho-D-glycerate <=> Phosphoenolpyruvate + H2O (R00658, EC 4.2.1.11). Catalysed by enolase 1/2/3: D0C16_07060.
Step 6: Phosphoenolpyruvate => Pyruvate. ATP + Pyruvate <=> ADP + Phosphoenolpyruvate (R00200, EC 2.7.1.40). Catalysed by pyruvate kinase: pyk (D0C16_08980).

[Pyruvate oxidation, pyruvate => acetyl-CoA (module M00307, complete in this genome)]
Step 1: Pyruvate + Thiamin diphosphate => 2-(alpha-Hydroxyethyl)thiamine diphosphate. Pyruvate + Thiamin diphosphate <=> 2-(alpha-Hydroxyethyl)thiamine diphosphate + CO2 (R00014, EC 1.2.4.1). Catalysed by pyruvate dehydrogenase E1 component: aceE (D0C16_09110).
Step 2: 2-(alpha-Hydroxyethyl)thiamine diphosphate + Enzyme N6-(lipoyl)lysine <=> [Dihydrolipoyllysine-residue acetyltransferase] S-acetyldihydrolipoyllysine + Thiamin diphosphate (R03270, EC 1.2.4.1). Catalysed by pyruvate dehydrogenase E1 component: aceE.
Step 3: [Dihydrolipoyllysine-residue acetyltransferase] S-acetyldihydrolipoyllysine <=> Acetyl-CoA + Enzyme N6-(dihydrolipoyl)lysine. Acetyl-CoA + Enzyme N6-(dihydrolipoyl)lysine <=> CoA + [Dihydrolipoyllysine-residue acetyltransferase] S-acetyldihydrolipoyllysine (R02569, EC 2.3.1.12). Catalysed by pyruvate dehydrogenase E2 component (dihydrolipoyllysine-residue acetyltransferase): aceF (D0C16_09105).
* Alternative to steps 1-3: Pyruvate => Acetyl-CoA. Pyruvate + CoA + NAD+ <=> Acetyl-CoA + CO2 + NADH + H+ (R00209, EC 1.2.1.104). Catalysed by pyruvate dehydrogenase E1 component: aceE; dihydrolipoyl dehydrogenase: lpdA (D0C16_01830), lpdA (D0C16_18090); pyruvate dehydrogenase E2 component (dihydrolipoyllysine-residue acetyltransferase): aceF.
Step 4: Enzyme N6-(dihydrolipoyl)lysine <=> Enzyme N6-(lipoyl)lysine. Enzyme N6-(dihydrolipoyl)lysine + NAD+ <=> Enzyme N6-(lipoyl)lysine + NADH + H+ (R07618, EC 1.8.1.4). Catalysed by dihydrolipoyl dehydrogenase: lpdA.

[Glycolysis (Embden-Meyerhof pathway), glucose => pyruvate (module M00001, partly present)]
Step 1: alpha-D-Glucose => alpha-D-Glucose 6-phosphate. ATP + alpha-D-Glucose <=> ADP + alpha-D-Glucose 6-phosphate (R01786, EC 2.7.1.2). Catalysed by glucokinase: glk (D0C16_05130).
Step 2: alpha-D-Glucose 6-phosphate <=> D-Fructose 6-phosphate (R13199, EC 5.3.1.9). Catalysed by glucose-6-phosphate isomerase: D0C16_09010.
Step 3: D-Fructose 6-phosphate => D-Fructose 1,6-bisphosphate. Reaction R00756 or R05805. No gene is listed for this step.
Step 4: D-Fructose 1,6-bisphosphate <=> Glycerone phosphate + D-Glyceraldehyde 3-phosphate (R01068, EC 4.1.2.13). Catalysed by fructose-bisphosphate aldolase, class II: D0C16_18490.
Step 5: Glycerone phosphate <=> D-Glyceraldehyde 3-phosphate. Reaction R01015 (D0C16_09335, D0C16_18495), as in step 1 of module M00002.
Step 6: D-Glyceraldehyde 3-phosphate <=> 3-Phospho-D-glyceroyl phosphate. Reaction R01061 (gap), as in step 2 of module M00002.
Step 7: 3-Phospho-D-glyceroyl phosphate <=> 3-Phospho-D-glycerate. Reaction R01512 (D0C16_15260), as in step 3 of module M00002.
Step 8: 3-Phospho-D-glycerate <=> 2-Phospho-D-glycerate. Reaction R01518 (D0C16_17980), as in step 4 of module M00002.
Step 9: 2-Phospho-D-glycerate <=> Phosphoenolpyruvate. Reaction R00658 (D0C16_07060), as in step 5 of module M00002.
Step 10: Phosphoenolpyruvate => Pyruvate. Reaction R00200 (pyk), as in step 6 of module M00002.

[Further reactions]
* D-Fructose 1,6-bisphosphate => D-Fructose 6-phosphate. D-Fructose 1,6-bisphosphate + H2O <=> D-Fructose 6-phosphate + Orthophosphate (R00762, EC 3.1.3.11). Catalysed by fructose-1,6-bisphosphatase I: D0C16_18485.
* alpha-D-Glucose <=> beta-D-Glucose (R01602, EC 5.1.3.3). Catalysed by aldose 1-epimerase: D0C16_20990.
* beta-D-Glucose => beta-D-Glucose 6-phosphate. ATP + beta-D-Glucose <=> ADP + beta-D-Glucose 6-phosphate (R01600, EC 2.7.1.2). Catalysed by glucokinase: glk.
* alpha-D-Glucose 6-phosphate <=> beta-D-Glucose 6-phosphate (R02739, EC 5.1.3.15, 5.3.1.9). Catalysed by glucose-6-phosphate 1-epimerase: D0C16_04210; glucose-6-phosphate isomerase: D0C16_09010.
* alpha-D-Glucose 6-phosphate <=> beta-D-Fructose 6-phosphate (R02740, EC 5.3.1.9). Catalysed by glucose-6-phosphate isomerase: D0C16_09010.
* Acetate => Acetyl-CoA. ATP + Acetate + CoA <=> AMP + Diphosphate + Acetyl-CoA (R00235, EC 6.2.1.1). Catalysed by acetyl-CoA synthetase: acs (D0C16_21435).
* Ethanol <=> Acetaldehyde. Ethanol + NAD+ <=> Acetaldehyde + NADH + H+ (R00754, EC 1.1.1.1). Catalysed by S-(hydroxymethyl)glutathione dehydrogenase / alcohol dehydrogenase: D0C16_15335.
* D-Glucose 1-phosphate <=> alpha-D-Glucose 6-phosphate (R00959, EC 5.4.2.2). Catalysed by phosphoglucomutase: D0C16_03100; phosphomannomutase / phosphoglucomutase: D0C16_16250.

[Modules complete in this genome]
* Glycolysis, core module involving three-carbon compounds (M00002)
* Pyruvate oxidation, pyruvate => acetyl-CoA (M00307)
